EMBL GEMs Ruminococcus flavefaciens FD 1: Alanine and Aspartate Metabolism
Organism: Ruminococcus flavefaciens FD 1
7 reactions and 11 genes.
The model file names no subsystems; reactions are grouped by the subsystem or pathway that their identifiers have in BiGG, VMH, KEGG or MetaCyc, so a group may be only a fragment of its pathway.

- L-Alanine ⇌ D-Alanine in the cytosol. Alanine racemase (EC 5.1.1.1), encoded by WP_080550570.1.
- 2-Oxoglutarate + L-Alanine ⇌ L-Glutamate + Pyruvate in the cytosol. L-alanine transaminase (EC 2.6.1.2), encoded by WP_029534772.1.
- 2-Oxoglutarate + L-Aspartate ⇌ L-Glutamate + Oxaloacetate in the cytosol. Aspartate transaminase (EC 2.6.1.1), encoded by WP_009982775.1 or WP_009982850.1.
- 4-Phospho-L-aspartate + H+ + NADPH → L-Aspartate 4-semialdehyde + NADP+ + Phosphate in the cytosol. Aspartate semialdehyde dehydrogenase  irreversible (EC 1.2.1.11), encoded by WP_009987643.1.
- L-Aspartate + ATP + L-Glutamine + H2O → AMP + L-Asparagine + L-Glutamate + H+ + Diphosphate in the cytosol. Asparagine synthase (glutamine-hydrolysing) (EC 6.3.5.4), encoded by WP_009984640.1 or WP_009985874.1 or WP_009986856.1.
- L-Aspartate + ATP + Ammonium → AMP + L-Asparagine + H+ + Diphosphate in the cytosol. Asparagine synthetase (EC 6.3.1.1), encoded by WP_009984726.1.
- L-Aspartate + H2O + O2 → Hydrogen peroxide + Ammonium + Oxaloacetate in the cytosol. L-aspartate oxidase (EC 1.4.3.2), encoded by WP_009985008.1 or WP_009987165.1.